One subsystem of 1267754.3 (emmamglass/PATHGENN), a genome-scale metabolic model of Corynebacterium urealyticum DSM 7111: 4 reactions and 3 genes.
The model file names no subsystems; reactions are grouped by the subsystem or pathway that their identifiers have in BiGG, VMH, KEGG or MetaCyc, so a group may be only a fragment of its pathway.
Gene identifiers with a prefix, such as cua:CU7111_0445, appear to be sequence matches in KEGG and can belong to other species.

- BIOT + ATP -> Biotinyl-5-AMP + PPi in the cytosol. Biotin:CoA ligase (AMP-forming) (EC 6.2.1.11, 6.3.4.10, 6.3.4.11), encoded by cua:CU7111_0445.
- Apo-[carboxylase] + Biotinyl-5-AMP <-> Holo-[carboxylase] + AMP + 2 H+ in the cytosol. Biotinyl-5'-AMP:apo-[carboxylase] ligase (AMP-forming) (EC 6.3.4.10, 6.3.4.11, 6.3.4.15), encoded by cua:CU7111_0445.
- S-Adenosyl-L-methionine + Malonyl-CoA <-> Malonyl-CoA methyl ester + S-Adenosyl-homocysteine in the cytosol. S-Adenosyl-L-Methionine:Malonyl-Coa O-Methyltransferase (EC 2.1.1.197), encoded by mff:MFFC18_50120.
- 7-8-Diaminononanoate + ATP + CO2 -> Dethiobiotin + ADP + Phosphate + 3 H+ in the cytosol. 7,8-Diaminononanoate:carbon-dioxide cyclo-ligase (EC 6.3.3.3), encoded by sgl:SG1466.

Subsystem: Biotin metabolism